One subsystem of AGORA2 Haemophilus influenzae PittHH, a genome-scale metabolic model of Haemophilus influenzae PittHH, version 2.01: 11 reactions and 14 genes.
Reactions are grouped by the subsystem they have in other AGORA2 strains.

1. 3-deoxy-D-arabino-heptulosonate 7-phosphate synthetase, EC 4.1.2.15
   D-Erythrose 4-phosphate + H2O + Phosphoenolpyruvate => 2-Dehydro-3-deoxy-D-arabino-heptonate 7-phosphate + phosphate  (cytoplasm)
   Genes: unknown gene and CGSHIHH_RS06875 and unknown gene

2. 3-dehydroquinate synthase, EC 4.2.3.4
   2-Dehydro-3-deoxy-D-arabino-heptonate 7-phosphate => 3-Dehydroquinate + phosphate  (cytoplasm)
   Genes: CGSHIHH_RS06025

3. 3-dehydroquinate dehydratase, irreversible, EC 4.2.1.10
   3-Dehydroquinate => 3-Dehydroshikimate + H2O  (cytoplasm)
   Genes: CGSHIHH_RS05570

4. shikimate dehydrogenase, EC 1.1.1.25
   3-Dehydroshikimate + H+ + NADPH <=> NADP+ + Shikimate  (cytoplasm)
   Genes: CGSHIHH_RS07935 or CGSHIHH_RS07785

5. shikimate kinase, EC 2.7.1.71
   ATP + Shikimate => ADP + H+ + Shikimate 5-phosphate  (cytoplasm)
   Genes: 374932.4.1305_1.peg

6. 3-phosphoshikimate 1-carboxyvinyltransferase, EC 2.5.1.19
   Phosphoenolpyruvate + Shikimate 5-phosphate <=> 5-O-(1-Carboxyvinyl)-3-phosphoshikimate + phosphate  (cytoplasm)
   Genes: 374932.4.1745_6.peg

7. chorismate synthase, EC 4.2.3.5
   5-O-(1-Carboxyvinyl)-3-phosphoshikimate => chorismate + phosphate  (cytoplasm)
   Genes: 374932.4.1294_9.peg

8. chorismate mutase, EC 5.4.99.5
   chorismate => Prephenate  (cytoplasm)
   Genes: 374932.4.1046_10_13.peg or 374932.4.1733_10_23.peg

9. L-arogenate:2-oxoglutarate aminotransferase, EC 2.6.1.57
   L-Arogenate + Oxaloacetate <=> L-aspartate + Prephenate  (cytoplasm)
   Genes: 374932.4.1024_17_20.peg or 374932.4.1024_17_20.peg or 374932.4.1436_21.peg or 374932.4.212_20.peg or 374932.4.388_21.peg

10. prephenate dehydratase, EC 4.2.1.51
   H+ + Prephenate => CO2 + H2O + keto-phenylpyruvate  (cytoplasm)
   Genes: 374932.4.1046_10_13.peg

11. Phenylalanine Transaminase, EC 2.6.1.1, 2.6.1.42, 2.6.1.5, 2.6.1.57, 2.6.1.58, 2.6.1.9
   2-Oxoglutarate + L-phenylalanine <=> L-glutamate + keto-phenylpyruvate  (cytoplasm)
   Genes: 374932.4.1024_17_20.peg or 374932.4.1024_17_20.peg or 374932.4.1436_21.peg or 374932.4.212_20.peg or 374932.4.388_21.peg

Genes: 374932.4.1046_10_13.peg, 374932.4.1733_10_23.peg, 374932.4.1294_9.peg, CGSHIHH_RS06875, CGSHIHH_RS06025, CGSHIHH_RS05570, 374932.4.1024_17_20.peg, 374932.4.1436_21.peg, 374932.4.212_20.peg, 374932.4.388_21.peg, 374932.4.1745_6.peg, CGSHIHH_RS07935, CGSHIHH_RS07785, 374932.4.1305_1.peg

Subsystem: Phenylalanine metabolism